# Cardiolipin Biosynthesis CL(22:5(7Z,10Z,13Z,16Z,19Z)/16:1(9Z)/20:5(5Z,8Z,11Z,14Z,17Z)/22:5(4Z,7Z,10Z,13Z,16Z)) (SMP0237073)

Organism: Homo sapiens
Category: Metabolite Pathway / Metabolic

## Reactions among these elements
1. Dihydroxyacetone phosphate + NADH => Glycerol 3-phosphate + NAD; catalyst: Glycerol-3-phosphate dehydrogenase [NAD(+)], cytoplasmic (GPD1)
2. Clupanodonoyl-CoA + Glycerol 3-phosphate => Coenzyme A + LysoPA(22:5(7Z,10Z,13Z,16Z,19Z)/0:0); catalyst: Glycerol-3-phosphate acyltransferase (GPAM)
3. LysoPA(22:5(7Z,10Z,13Z,16Z,19Z)/0:0) + Palmitoleyl-CoA => PA(22:5(7Z,10Z,13Z,16Z,19Z)/16:1(9Z)) + Coenzyme A; catalyst: 1-Acyl-sn-glycerol-3-phosphate acyltransferase epsilon (AGPAT5)
4. Cytidine triphosphate + PA(22:5(7Z,10Z,13Z,16Z,19Z)/16:1(9Z)) => Pyrophosphate + CDP-DG(22:5(7Z,10Z,13Z,16Z,19Z)/16:1(9Z)); catalyst: Phosphatidate cytidylyltransferase 2 (CDS2)
5. CDP-DG(22:5(7Z,10Z,13Z,16Z,19Z)/16:1(9Z)) + Glycerol 3-phosphate => PGP(22:5(7Z,10Z,13Z,16Z,19Z)/16:1(9Z)) + Cytidine monophosphate; catalyst: CDP-diacylglycerol--glycerol-3-phosphate 3-phosphatidyltransferase, mitochondrial (PGS1)

## Proteins
Glycerol-3-phosphate dehydrogenase [NAD(+)], cytoplasmic (GPD1, P21695); 1-Acyl-sn-glycerol-3-phosphate acyltransferase epsilon (AGPAT5, Q9NUQ2); Phosphatidate cytidylyltransferase 2 (CDS2, O95674); CDP-diacylglycerol--glycerol-3-phosphate 3-phosphatidyltransferase, mitochondrial (PGS1, Q32NB8); Phosphatidylglycerophosphatase and protein-tyrosine phosphatase 1 (PTPMT1, Q8WUK0); Cardiolipin synthase (CRLS1, Q9UJA2); Glycerol-3-phosphate acyltransferase

## Genes in the diagram
GPAM

## Metabolites
CDP-DG(22:5(7Z,10Z,13Z,16Z,19Z)/16:1(9Z)); Clupanodonoyl-CoA; Coenzyme A; Cytidine monophosphate; Cytidine triphosphate; Dihydroxyacetone phosphate; Glycerol 3-phosphate; Hydrogen Ion; LysoPA(22:5(7Z,10Z,13Z,16Z,19Z)/0:0); NAD; NADH; PA(22:5(7Z,10Z,13Z,16Z,19Z)/16:1(9Z)); Palmitoleyl-CoA; PG(16:0/16:0); PGP(22:5(7Z,10Z,13Z,16Z,19Z)/16:1(9Z)); Phosphate; Pyrophosphate; Water

## Description
Cardiolipin (CL) is an important component of the inner mitochondrial membrane where it constitutes about 20% of the total lipid composition. It is essential for the optimal function of numerous enzymes that are involved in mitochondrial energy metabolism (Wikipedia). Cardiolipin biosynthesis occurs mainly in the mitochondria, but there also exists an alternative synthesis route for CDP-diacylglycerol that takes place in the endoplasmic reticulum. This second route may supplement this pathway. All membrane-localized enzymes are coloured dark green in the image. First, dihydroxyacetone phosphate (or glycerone phosphate) from glycolysis is used by the cytosolic enzyme glycerol-3-phosphate dehydrogenase [NAD(+)] to synthesize sn-glycerol 3-phosphate. Second, the mitochondrial outer membrane enzyme glycerol-3-phosphate acyltransferase esterifies an acyl-group to the sn-1 position of sn-glycerol 3-phosphate to form 1-acyl-sn-glycerol 3-phosphate (lysophosphatidic acid or LPA). Third, the enzyme 1-acyl-sn-glycerol-3-phosphate acyltransferase converts LPA into phosphatidic acid (PA or 1,2-diacyl-sn-glycerol 3-phosphate) by esterifying an acyl-group to the sn-2 position of the glycerol backbone. PA is then transferred to the inner mitochondrial membrane to continue cardiolipin synthesis. Fourth, magnesium-dependent phosphatidate cytidylyltransferase catalyzes the conversion of PA into CDP-diacylglycerol. Fifth, CDP-diacylglycerol--glycerol-3-phosphate 3-phosphatidyltransferase synthesizes phosphatidylglycerophosphate (PGP). Sixth, phosphatidylglycerophosphatase and protein-tyrosine phosphatase dephosphorylates PGP to form phosphatidylglycerol (PG). Last, cardiolipin synthase catalyzes the synthesis of cardiolipin by transferring a phosphatidyl group from a second CDP-diacylglycerol to PG. It requires a divalent metal cation cofactor.

## References
PMID 16678169, PMID 21173190, PMID 22409430, PMID 18238778, PMID 16460752, PMID 24549054, PMID 7772607, PMID 14702039, PMID 17974005